One subsystem of Path2Models BMID000000142581, a genome-scale metabolic model of Listeria monocytogenes SLCC2372: 3 reactions and 2 genes.
The model assigns no subsystems; reactions are grouped by the KEGG pathway of their KEGG reaction, so a group may be only a fragment of its pathway. Arrows are two-way because the pipeline did not curate directions.

1. butanoyl-CoA:acetyl-CoA C-butanoyltransferase, EC 2.3.1.155, 2.3.1.16, 2.3.1.9
   CoA + 3-oxohexanoyl-CoA <-> acetyl-CoA(4-) + butanoyl-CoA  (intracellular)
   Genes: LMOSLCC2372_1475

2. Acetyl-CoA:acetyl-CoA C-acetyltransferase, EC 2.3.1.16, 2.3.1.9
   CoA + acetoacetyl-CoA(4-) <-> 2 acetyl-CoA(4-)  (intracellular)
   Genes: LMOSLCC2372_1475

3. primary_alcohol:NAD+ oxidoreductase, EC 1.1.1.1, 1.1.1.71
   H(+) + NADH(2-) + aldehyde <-> NAD(+) + a primary alcohol  (intracellular)
   Genes: LMOSLCC2372_1699

Genes: LMOSLCC2372_1475, LMOSLCC2372_1699

Subsystem: Fatty acid degradation